One subsystem of iCN718 strain model 470.2917, a genome-scale metabolic model of Acinetobacter baumannii strain 470.2917: 18 reactions and 16 genes.

1. L-aspartate oxidase, EC 1.5.99
   L-Aspartate + Fumarate => H+ + Iminoaspartate + Succinate  (cytosol)
   Genes: ABAYE0935

2. Quinolinate synthase, EC 2.5.1.72
   Dihydroxyacetone phosphate + Iminoaspartate => 2 H2O + Phosphate + Quinolinate  (cytosol)
   Genes: ABAYE3104

3. Nicotinate-nucleotide diphosphorylase (carboxylating), EC 2.4.2.19
   2 H+ + 5-Phospho-alpha-D-ribose 1-diphosphate + Quinolinate => CO2 + Nicotinate D-ribonucleotide + Diphosphate  (cytosol)
   Genes: ABAYE3823

4. 5'-nucleotidase, EC 3.1.3.-, 3.1.3.5
   H2O + Nicotinate D-ribonucleotide => Nicotinate D-ribonucleoside + Phosphate  (cytosol)
   Genes: ABAYE1047 or ABAYE1886

5. NAPRTase (rev), EC 2.4.2.11
   Nicotinate D-ribonucleotide + Diphosphate => H+ + Nicotinate + 5-Phospho-alpha-D-ribose 1-diphosphate  (cytosol)
   Genes: ABAYE0102

6. Nicotinate-nucleotide adenylyltransferase, EC 2.7.7.1, 2.7.7.18
   ATP C10H12N5O13P3 + H+ + Nicotinate D-ribonucleotide => Deamino-NAD+ + Diphosphate  (cytosol)
   Genes: ABAYE0916 or ABAYE0916

7. Nicotinate-mononucleotide adenylyltransferase, EC 6.3.5.1
   ATP C10H12N5O13P3 + Deamino-NAD+ + L-Glutamine + H2O => AMP C10H12N5O7P + L-Glutamate + H+ + NAD+ + Diphosphate  (cytosol)
   Genes: ABAYE2955

8. Deamino-NAD+ nucleotidohydrolase, EC 3.6.1.22, 3.6.1.9
   Deamino-NAD+ + H2O <=> AMP C10H12N5O7P + 2 H+ + Nicotinate D-ribonucleotide  (cytosol)
   Genes: ABAYE2666

9. L-aspartate oxidase, EC 1.4.1.21
   L-Aspartate + NAD+ <=> 2 H+ + Iminoaspartate + NADH  (cytosol)
   Genes: ABAYE2838

10. L-aspartate oxidase, EC 1.4.1.21
   L-Aspartate + NADP+ <=> 2 H+ + Iminoaspartate + NADPH  (cytosol)
   Genes: ABAYE2838

11. L-aspartate oxidase, EC 1.4.3.16
   L-Aspartate + O2 => Hydrogen peroxide + H+ + Iminoaspartate  (cytosol)
   Genes: ABAYE0935

12. Nicotinamidase, EC 3.5.1.19
   H2O + Nicotinamide => Nicotinate + Ammonium  (cytosol)
   Genes: ABAYE0059

13. NAD kinase, EC 2.7.1.23
   ATP C10H12N5O13P3 + NAD+ => ADP C10H12N5O10P2 + H+ + NADP+  (cytosol)
   Genes: ABAYE1199

14. NAD(P) transhydrogenase, EC 1.6.1.1
   2 H+ [extracellular space] + NADH [cytosol] + NADP+ [cytosol] => 2 H+ [cytosol] + NAD+ [cytosol] + NADPH [cytosol]
   Genes: ABAYE1147

15. NAD diphosphatase, EC 3.6.1.22, 3.6.1.9
   H2O + NAD+ => AMP C10H12N5O7P + 2 H+ + NMN C11H14N2O8P  (cytosol)
   Genes: ABAYE2666

16. Nicotinamide ribonucleotide phosphohydrolase, EC 3.1.3.-, 3.1.3.5
   H2O + NMN C11H14N2O8P => Phosphate + N Ribosylnicotinamide C11H15N2O5  (cytosol)
   Genes: ABAYE1047 or ABAYE1886

17. Nicotinamide-nucleotide adenylyltransferase, EC 2.7.7.1, 2.7.7.18
   ATP C10H12N5O13P3 + H+ + NMN C11H14N2O8P => NAD+ + Diphosphate  (cytosol)
   Genes: ABAYE0916 or ABAYE0916

18. THD1
   NADH + NADP+ => H+ + NAD+ + NADPH  (cytosol)
   Genes: ABAYE3191 and ABAYE3192 and ABAYE3193 Closed in the default model.

Subsystem: Nicotinate and nicotinamide metabolism